One subsystem of Evidenced-Zma-Model_SEED_model (cropsinsilico/tissue-specific-FBA-models), a genome-scale metabolic model of Zea mays: 9 reactions and 1 gene.
The model file names no subsystems; reactions are grouped by the subsystem or pathway that their identifiers have in BiGG, VMH, KEGG or MetaCyc, so a group may be only a fragment of its pathway.

reaction | equation | compartment | EC | gene rule | PMID
Palmitoyl-CoA hydrolase | Palmitoyl-CoA + H2O → CoA + Palmitate + H+ | cytosol_0 | 3.1.2.2 | GRMZM2G344476_T01.CDS | -
palmitoyl-CoA deacylase x0 | Palmitoyl-CoA + H2O → CoA + Palmitate + H+ | peroxisome_0 | 3.1.2.2 | GRMZM2G344476_T01.CDS | -
(S)-3-Hydroxytetradecanoyl-CoA hydro-lyase | H2O + (2E)-Tetradecenoyl-CoA → (S)-3-Hydroxytetradecanoyl-CoA | cytosol_0 | 4.2.1.17 | unknown gene | -
(S)-Hydroxyhexanoyl-CoA hydro-lyase | (2E)-Hexenoyl-CoA + H2O → (S)-Hydroxyhexanoyl-CoA | cytosol_0 | 4.2.1.- | unknown gene | -
3-hydroxyacyl-CoA dehydrogenase 3-oxohexadecanoyl-CoA peroxisomal x0 | NADH + 3-Oxopalmitoyl-CoA + H+ → (S)-3-Hydroxyhexadecanoyl-CoA + NAD | peroxisome_0 | 1.1.1.211, 1.1.1.35 | unknown gene | -
NADPH-dependent trans-2-enoyl-CoA reductase | Lauroyl-CoA + NADP → NADPH + (2E)-Dodecenoyl-CoA + H+ | nucleus_0 | 1.3.1.38 | unknown gene | -
(S)-3-Hydroxyhexadecanoyl-CoA:NAD+ oxidoreductase | (S)-3-Hydroxyhexadecanoyl-CoA + NAD → NADH + H+ + 3-Oxopalmitoyl-CoA | cytosol_0 | 1.1.1.35 | unknown gene | -
3-hydroxyacyl-CoA dehydratase 3-hydroxytetradecanoyl-CoA peroxisomal x0 | (S)-3-Hydroxytetradecanoyl-CoA → H2O + (2E)-Tetradecenoyl-CoA | peroxisome_0 | 4.2.1.17, 4.2.1.74 | unknown gene | -
enoyl-CoA hydratase/isomerase family protein x0 | (S)-Hydroxyhexanoyl-CoA → (2E)-Hexenoyl-CoA + H2O | peroxisome_0 | 4.2.1.74 | unknown gene | -

Subsystem: Fatty acid elongation